Path2Models BMID000000141106: Vitamin B6 metabolism
Organism: Shewanella woodyi (strain ATCC 51908 / MS32)
24 reactions and 19 genes.
The model assigns no subsystems; reactions are grouped by the KEGG pathway of their KEGG reaction, so a group may be only a fragment of its pathway. Arrows are two-way because the pipeline did not curate directions.

1. Pyridoxamine-5'-phosphate:oxygen oxidoreductase (deaminating), EC 1.4.3.5
   H2O + pyridoxamine 5'-phosphate(1-) + dioxygen <=> NH4(+) + pyridoxal 5'-phosphate + hydrogen peroxide  (intracellular)
   Genes: Swoo_2060 or MetaCyc_GI2C_4136_MONOMER or MetaCyc_GI2C_4170_MONOMER or MetaCyc_GI2C_2106_MONOMER

2. Pyridoxamine:oxygen oxidoreductase (deaminating), EC 1.4.3.5
   H2O + dioxygen + pyridoxaminium(1+) <=> NH4(+) + hydrogen peroxide + pyridoxal  (intracellular)
   Genes: Swoo_2060

3. 2-(Acetamidomethylene)succinate amidohydrolase (deaminating, decarboxylating), EC 3.5.1.29
   H(+) + 2-(acetamidomethylidene)succinate(2-) + 2 H2O <=> CO(2) + NH4(+) + 4-oxobutanoate + acetate  (intracellular)

4. R07406, EC 1.1.1.262
   2 H(+) + (2S)-2-amino-3-oxo-4-(phosphonatooxy)butanoate <=> 3-ammonio-2-oxopropyl phosphate(1-) + CO(2)  (intracellular)

5. pyridoxine 5'-phosphate synthase, EC 2.6.99.2
   H(+) + 2 H2O + pyridoxine 5'-phosphate(2-) + phosphate <=> 3-ammonio-2-oxopropyl phosphate(1-) + 1-deoxy-D-xylulose 5-phosphate(2-)  (intracellular)
   Genes: Swoo_1246 or MetaCyc_GI2C_1264_MONOMER

6. 3-Hydroxy-2-methylpyridine-4,5-dicarboxylate 4-carboxy-lyase, EC 4.1.1.51
   H(+) + 5-hydroxy-6-methylpyridine-3,4-dicarboxylate <=> CO(2) + 5-hydroxy-6-methylpyridine-3-carboxylate  (intracellular)

7. 3-hydroxy-2-methylpyridine-5-carboxylate,NADPH:oxygen oxidoreductase (decyclizing), EC 1.14.12.4
   5-hydroxy-6-methylpyridine-3-carboxylate + dioxygen + NADPH <=> 2-(acetamidomethylidene)succinate(2-) + NADP(+)  (intracellular)

8. Pyridoxine:NADP+ 4-oxidoreductase, EC 1.1.1.65
   H(+) + pyridoxal + NADPH <=> pyridoxine + NADP(+)  (intracellular)
   Genes: Swoo_2060

9. ATP:pyridoxine 5'-phosphotransferase, EC 2.7.1.-, 2.7.1.35
   H(+) + pyridoxine 5'-phosphate(2-) + ADP <=> ATP + pyridoxine  (intracellular)
   Genes: Swoo_4637 or MetaCyc_GI2C_4787_MONOMER

10. Pyridoxine:oxygen oxidoreductase (deaminating), EC 1.1.3.12, 1.4.3.5
   dioxygen + pyridoxine <=> hydrogen peroxide + pyridoxal  (intracellular)
   Genes: Swoo_2060 or MetaCyc_GI2C_1214_MONOMER

11. ATP:pyridoxal 5'-phosphotransferase, EC 2.7.1.35
   H(+) + pyridoxal 5'-phosphate + ADP <=> ATP + pyridoxal  (intracellular)
   Genes: Swoo_4637 or MetaCyc_GI2C_4787_MONOMER

12. pyridoxal-5'-phosphate phosphohydrolase, EC 3.1.3.74
   pyridoxal + phosphate <=> pyridoxal 5'-phosphate + H2O  (intracellular)
   Genes: Swoo_4637

13. Pyridoxine 5-phosphate:oxygen oxidoreductase, EC 1.4.3.5
   dioxygen + pyridoxine 5'-phosphate(2-) <=> pyridoxal 5'-phosphate + hydrogen peroxide  (intracellular)
   Genes: Swoo_2060 or MetaCyc_GI2C_2106_MONOMER

14. Pyridoxamine:pyruvate aminotransferase, EC 2.6.1.30
   pyruvate + pyridoxaminium(1+) <=> pyridoxal + L-alanine zwitterion  (intracellular)
   Genes: MetaCyc_GI2C_460_MONOMER

15. Pyridoxal:NAD+ 4-oxidoreductase, EC 1.1.1.107
   H(+) + NADH(2-) + 4-pyridoxolactone <=> pyridoxal + NAD(+)  (intracellular)
   Genes: MetaCyc_GI2C_2088_MONOMER

16. NAD-dependent threonine 4-phosphate dehydrogenase, EC 1.1.1.262
   2 H(+) + NADH(2-) + (2S)-2-amino-3-oxo-4-(phosphonatooxy)butanoate <=> 4-(phosphonooxy)-L-threonine + NAD(+)  (intracellular)
   Genes: Swoo_1015 or MetaCyc_GI2C_1032_MONOMER

17. 4-phospho-D-erythronate:NAD+ 2-oxidoreductase, EC 1.1.1.290
   H(+) + NADH(2-) + (R)-3-hydroxy-2-oxo-4-(phosphonatoooxy)butanoate <=> 4-O-phosphonato-D-erythronate(3-) + NAD(+)  (intracellular)
   Genes: Swoo_2987 or MetaCyc_GI2C_3085_MONOMER

18. D-erythrose 4-phosphate:NAD+ oxidoreductase, EC 1.2.1.72
   H2O + D-erythrose 4-phosphate(2-) + NAD(+) <=> 2 H(+) + NADH(2-) + 4-O-phosphonato-D-erythronate(3-)  (intracellular)
   Genes: MetaCyc_GI2C_894_MONOMER

19. O-Phospho-4-hydroxy-L-threonine phospho-lyase (adding water), EC 4.2.3.1
   H2O + 4-(phosphonooxy)-L-threonine <=> 4-hydroxy-L-threonine + phosphate  (intracellular)
   Genes: Swoo_1272

20. O-Phospho-4-hydroxy-L-threonine:2-oxoglutarate aminotransferase, EC 2.6.1.52
   2-oxoglutarate + 4-(phosphonooxy)-L-threonine <=> (R)-3-hydroxy-2-oxo-4-(phosphonatoooxy)butanoate + L-glutamate  (intracellular)
   Genes: Swoo_2307 or MetaCyc_GI2C_2361_MONOMER

21. pyridoxine-5'-phosphate phosphohydrolase, EC 3.1.3.74
   H2O + pyridoxine 5'-phosphate(2-) <=> pyridoxine + phosphate  (intracellular)
   Genes: Swoo_4637

22. ATP:pyridoxal 5'-phosphotransferase, EC 2.7.1.35
   H(+) + pyridoxamine 5'-phosphate(1-) + ADP <=> ATP + pyridoxaminium(1+)  (intracellular)
   Genes: Swoo_4637 or MetaCyc_GI2C_4787_MONOMER

23. pyridoxamine-5'-phosphate phosphohydrolase, EC 3.1.3.74
   H2O + pyridoxamine 5'-phosphate(1-) <=> pyridoxaminium(1+) + phosphate  (intracellular)
   Genes: Swoo_4637

24. 4-Pyridoxolactone lactonohydrolase, EC 3.1.1.27
   H(+) + 4-pyridoxate <=> 4-pyridoxolactone + H2O  (intracellular)